A KEGG organism pathway
Organism: Flavobacterium psychrophilum FPG3 (Prokaryotes > Bacteria > Bacteroidota > Flavobacterium)
Genes are placed on KEGG's reference pathway by orthology. The organism may not use every step.
Only part of this genome's gene assignments is listed here.

[Reaction sequence 1 (genes listed for only part of it)]
(1) Pimeloyl-[acyl-carrier protein] => 8-Amino-7-oxononanoate. Pimeloyl-[acyl-carrier protein] + L-Alanine <=> 8-Amino-7-oxononanoate + Acyl-carrier protein + CO2 (R10124, EC 2.3.1.47). Catalysed by 8-amino-7-oxononanoate synthase: FPG3_00665.
(2) New starting compound: Pimeloyl-CoA => 8-Amino-7-oxononanoate. Pimeloyl-CoA + L-Alanine <=> 8-Amino-7-oxononanoate + CoA + CO2 (R03210, EC 2.3.1.47). Catalysed by 8-amino-7-oxononanoate synthase: FPG3_00665.
(3) 8-Amino-7-oxononanoate => 7,8-Diaminononanoate. S-Adenosyl-L-methionine + 8-Amino-7-oxononanoate <=> S-Adenosyl-4-methylthio-2-oxobutanoate + 7,8-Diaminononanoate (R03231, EC 2.6.1.62). Catalysed by adenosylmethionine---8-amino-7-oxononanoate aminotransferase: FPG3_11685.
(4) 7,8-Diaminononanoate => Dethiobiotin. Reaction R03182.
(5) Dethiobiotin => Biotin. Dethiobiotin + Sulfur donor + 2 S-Adenosyl-L-methionine + 2 e- + 2 H+ <=> Biotin + 2 L-Methionine + 2 5'-Deoxyadenosine (R01078, EC 2.8.1.6). Catalysed by biotin synthase: FPG3_01275.

[Reaction sequence 2 (genes listed for only part of it)]
(1) UMP <=> UDP. ATP + UMP <=> ADP + UDP (R00158, EC 2.7.4.22). Catalysed by uridylate kinase: pyrH (FPG3_02305).
(2) UDP <=> UTP. Reaction R00156.
(3) UTP => CTP. ATP + UTP + Ammonia <=> ADP + Orthophosphate + CTP (R00571, EC 6.3.4.2). Catalysed by CTP synthase: FPG3_08555. Alternatively: ATP + UTP + L-Glutamine + H2O <=> ADP + Orthophosphate + CTP + L-Glutamate (R00573, EC 6.3.4.2). Catalysed by CTP synthase: FPG3_08555.
(4) CTP <=> CDP. Reaction R00570.

[Further reactions]
  2-Succinylbenzoate => 2-Succinylbenzoyl-CoA. ATP + 2-Succinylbenzoate + CoA <=> AMP + Diphosphate + 2-Succinylbenzoyl-CoA (R04030, EC 6.2.1.26). Catalysed by o-succinylbenzoate---CoA ligase: FPG3_10050.
  1,4-Dihydroxy-2-naphthoyl-CoA => 1,4-Dihydroxy-2-naphthoate. 1,4-Dihydroxy-2-naphthoyl-CoA + H2O <=> 1,4-Dihydroxy-2-naphthoate + CoA (R07262, EC 3.1.2.28). Catalysed by 1,4-dihydroxy-2-naphthoyl-CoA hydrolase: FPG3_05695.
  L-Glutamate => L-Glutamyl-tRNA(Glu). tRNA(Glu) + L-Glutamate + ATP <=> L-Glutamyl-tRNA(Glu) + Diphosphate + AMP (R05578, EC 6.1.1.17). Catalysed by glutamyl-tRNA synthetase: FPG3_00055.
  (S)-4-Amino-5-oxopentanoate => 5-Aminolevulinate. 5-Aminolevulinate <=> (S)-4-Amino-5-oxopentanoate (R02272, EC 5.4.3.8). Catalysed by glutamate-1-semialdehyde 2,1-aminomutase: FPG3_03465.
  Uroporphyrinogen III => Coproporphyrinogen III. Uroporphyrinogen III <=> Coproporphyrinogen III + 4 CO2 (R03197, EC 4.1.1.37). Catalysed by uroporphyrinogen decarboxylase: hemE (FPG3_00255).
  Coproporphyrinogen III => Protoporphyrinogen IX. Coproporphyrinogen III + 2 S-Adenosyl-L-methionine <=> Protoporphyrinogen IX + 2 CO2 + 2 L-Methionine + 2 5'-Deoxyadenosine (R06895, EC 1.3.98.3). Catalysed by oxygen-independent coproporphyrinogen III oxidase: FPG3_03680.
  3-Ketoglutaryl-[acp] methyl ester => 3-Hydroxyglutaryl-[acp] methyl ester. 3-Ketoglutaryl-[acp] methyl ester + NADPH + H+ <=> 3-Hydroxyglutaryl-[acp] methyl ester + NADP+ (R10116, EC 1.1.1.100). Catalysed by 3-oxoacyl-[acyl-carrier protein] reductase: FPG3_10570, FPG3_10805.
  3-Ketopimeloyl-[acp] methyl ester => 3-Hydroxypimeloyl-[acp] methyl ester. 3-Ketopimeloyl-[acp] methyl ester + NADPH + H+ <=> 3-Hydroxypimeloyl-[acp] methyl ester + NADP+ (R10120, EC 1.1.1.100). Catalysed by 3-oxoacyl-[acyl-carrier protein] reductase: FPG3_10570, FPG3_10805.
  2,5-Diamino-6-(5-phospho-D-ribosylamino)pyrimidin-4(3H)-one => 5-Amino-6-(5'-phosphoribosylamino)uracil. 2,5-Diamino-6-(5-phospho-D-ribosylamino)pyrimidin-4(3H)-one + H2O <=> 5-Amino-6-(5'-phosphoribosylamino)uracil + Ammonia (R03459, EC 3.5.4.26). Catalysed by diaminohydroxyphosphoribosylaminopyrimidine deaminase / 5-amino-6-(5-phosphoribosylamino)uracil reductase: FPG3_07845.
  5-Amino-6-(5'-phosphoribosylamino)uracil => 5-Amino-6-(5'-phospho-D-ribitylamino)uracil. 5-Amino-6-(5'-phospho-D-ribitylamino)uracil + NADP+ <=> 5-Amino-6-(5'-phosphoribosylamino)uracil + NADPH + H+ (R03458, EC 1.1.1.193). Catalysed by diaminohydroxyphosphoribosylaminopyrimidine deaminase / 5-amino-6-(5-phosphoribosylamino)uracil reductase: FPG3_07845.
  Riboflavin => FMN. ATP + Riboflavin <=> ADP + FMN (R00549, EC 2.7.1.26). Catalysed by riboflavin kinase / FMN adenylyltransferase: FPG3_01270.
  FMN => FAD. ATP + FMN <=> Diphosphate + FAD (R00161, EC 2.7.7.2). Catalysed by riboflavin kinase / FMN adenylyltransferase: FPG3_01270.
  L-Tyrosine => Iminoglycine. L-Tyrosine + S-Adenosyl-L-methionine + Reduced acceptor <=> Iminoglycine + 4-Cresol + 5'-Deoxyadenosine + L-Methionine + Acceptor (R10246, EC 4.1.99.19). Catalysed by 2-iminoacetate synthase: thiH (FPG3_02295).
  1-Deoxy-D-xylulose 5-phosphate + Iminoglycine + Thiocarboxy-[sulfur-carrier protein] => 2-[(2R,5Z)-2-Carboxy-4-methylthiazol-5(2H)-ylidene]ethyl phosphate. 1-Deoxy-D-xylulose 5-phosphate + Iminoglycine + Thiocarboxy-[sulfur-carrier protein] <=> 2-[(2R,5Z)-2-Carboxy-4-methylthiazol-5(2H)-ylidene]ethyl phosphate + Sulfur-carrier protein + 2 H2O (R10247, EC 2.8.1.10). Catalysed by thiazole synthase: FPG3_02290.
  Demethylmenaquinol => Menaquinol. Demethylmenaquinol + S-Adenosyl-L-methionine <=> Menaquinol + S-Adenosyl-L-homocysteine (R09736, EC 2.1.1.163). Catalysed by demethylmenaquinone methyltransferase / 2-methoxy-6-polyprenyl-1,4-benzoquinol methylase: FPG3_01785.
  2-Methoxy-6-all-trans-polyprenyl-1,4-benzoquinol => 5-Methoxy-2-methyl-3-(all-trans-polyprenyl)benzene-1,4-diol. S-Adenosyl-L-methionine + 2-Methoxy-6-all-trans-polyprenyl-1,4-benzoquinol <=> S-Adenosyl-L-homocysteine + 5-Methoxy-2-methyl-3-(all-trans-polyprenyl)benzene-1,4-diol (R09737, EC 2.1.1.201). Catalysed by demethylmenaquinone methyltransferase / 2-methoxy-6-polyprenyl-1,4-benzoquinol methylase: FPG3_01785.
  D-Fructose 6-phosphate => D-Mannose 6-phosphate. D-Mannose 6-phosphate <=> D-Fructose 6-phosphate (R00772, EC 5.3.1.8). Catalysed by mannose-6-phosphate isomerase: FPG3_09105.
  7,8-Dihydroneopterin => 6-(Hydroxymethyl)-7,8-dihydropterin. 7,8-Dihydroneopterin <=> Glycolaldehyde + 6-(Hydroxymethyl)-7,8-dihydropterin (R03504, EC 4.1.2.25). Catalysed by 7,8-dihydroneopterin aldolase/epimerase/oxygenase: FPG3_00025.
  UDP-glucose => UDP-glucuronate. UDP-glucose + H2O + 2 NAD+ <=> UDP-glucuronate + 2 NADH + 2 H+ (R00286, EC 1.1.1.22). Catalysed by UDPglucose 6-dehydrogenase: FPG3_03015.
  2-Oxo-3-hydroxy-4-phosphobutanoate <=> O-Phospho-4-hydroxy-L-threonine. O-Phospho-4-hydroxy-L-threonine + 2-Oxoglutarate <=> 2-Oxo-3-hydroxy-4-phosphobutanoate + L-Glutamate (R05085, EC 2.6.1.52). Catalysed by phosphoserine aminotransferase: FPG3_05595.
  D-4'-Phosphopantothenate => (R)-4'-Phosphopantothenoyl-L-cysteine. CTP + D-4'-Phosphopantothenate + L-Cysteine <=> CMP + Diphosphate + (R)-4'-Phosphopantothenoyl-L-cysteine (R04231, EC 6.3.2.5). Catalysed by phosphopantothenoylcysteine decarboxylase / phosphopantothenate---cysteine ligase: FPG3_08830.
  (R)-4'-Phosphopantothenoyl-L-cysteine => Pantetheine 4'-phosphate. (R)-4'-Phosphopantothenoyl-L-cysteine <=> Pantetheine 4'-phosphate + CO2 (R03269, EC 4.1.1.36). Catalysed by phosphopantothenoylcysteine decarboxylase / phosphopantothenate---cysteine ligase: FPG3_08830.
  Thiamine => Thiamin diphosphate. ATP + Thiamine <=> AMP + Thiamin diphosphate (R00619, EC 2.7.6.2). Catalysed by thiamine pyrophosphokinase: FPG3_09210.
  L-Valine <=> 3-Methyl-2-oxobutanoic acid. L-Valine + 2-Oxoglutarate <=> 3-Methyl-2-oxobutanoic acid + L-Glutamate (R01214, EC 2.6.1.42). Catalysed by branched-chain amino acid aminotransferase: FPG3_02380, FPG3_07970, FPG3_09340.
  3-Aminopropanal => beta-Alanine. 3-Aminopropanal + NAD+ + H2O <=> beta-Alanine + NADH + H+ (R00904, EC 1.2.1.3). Catalysed by aldehyde dehydrogenase (NAD+): FPG3_06520.
  AMP => ADP. ATP + AMP <=> 2 ADP (R00127, EC 2.7.4.3). Catalysed by adenylate kinase: FPG3_02700.
  Tetrahydrofolate => 5,10-Methylenetetrahydrofolate. 5,10-Methylenetetrahydrofolate + Glycine + H2O <=> Tetrahydrofolate + L-Serine (R00945, EC 2.1.2.1). Catalysed by glycine hydroxymethyltransferase: glyA (FPG3_05805).
  Heme => Heme O. Heme + H2O + trans,trans-Farnesyl diphosphate <=> Heme O + Diphosphate (R07411, EC 2.5.1.141). Catalysed by heme o synthase: FPG3_07420.
  Heme O => Heme A. Heme O + H2O + 2 Acceptor <=> Heme A + 2 Reduced acceptor (R07412, EC 1.17.99.9). Catalysed by heme a synthase: FPG3_09820.
  GTP => 7,8-Dihydroneopterin 3'-triphosphate. GTP + H2O <=> 7,8-Dihydroneopterin 3'-triphosphate + Formate (R00424, EC 3.5.4.16). Catalysed by GTP cyclohydrolase IA: FPG3_05395, FPG3_05565.
  NAD+ => NADP+. ATP + NAD+ <=> ADP + NADP+ (R00104, EC 2.7.1.23). Catalysed by NAD+ kinase: ppnK (FPG3_07495).
  Enzyme N6-(dihydrolipoyl)lysine <=> Enzyme N6-(lipoyl)lysine. Enzyme N6-(dihydrolipoyl)lysine + NAD+ <=> Enzyme N6-(lipoyl)lysine + NADH + H+ (R07618, EC 1.8.1.4). Catalysed by dihydrolipoyl dehydrogenase: FPG3_05945, FPG3_09370.
  L-Methionine => S-Adenosyl-L-methionine. Orthophosphate + Diphosphate + S-Adenosyl-L-methionine <=> ATP + L-Methionine + H2O (R00177, EC 2.5.1.6). Catalysed by S-adenosylmethionine synthetase: FPG3_01495.
  L-Cysteine => [Enzyme]-S-sulfanylcysteine. [Enzyme]-cysteine + L-Cysteine <=> [Enzyme]-S-sulfanylcysteine + L-Alanine (R07460, EC 2.8.1.7). Catalysed by cysteine desulfurase: FPG3_05955.

Name of this pathway: Biosynthesis of cofactors - Flavobacterium psychrophilum FPG3
KEGG pathway fpo01240
Class: Pathway map

[Modules complete in this genome]
  Adenine ribonucleotide biosynthesis, IMP => ADP,ATP (M00049)
  Coenzyme A biosynthesis, pantothenate => CoA (M00120)
  Heme biosynthesis, plants and bacteria, glutamate => heme (M00121)
  Biotin biosynthesis, pimeloyl-ACP/CoA => biotin (M00123)
